filtered-Reactions.tbl (DriesClose/Validation-PaRMMoSaHN): 2-methyl-branched fatty acid beta-oxidation
Organism: an organism or community that the file does not name
20 reactions and 6 genes.

1. Succinyl-CoA:acetyl-CoA C-acyltransferase (rxn00598_c0), EC 2.3.1.9, 2.3.1.16
   CoA + 3-Oxoadipyl-CoA => Acetyl-CoA + Succinyl-CoA  (cytosol)
   Genes: NOEMGP_10645 or NOEMGP_14215 or NOEMGP_15040

2. acetyl-CoA:propanoyl-CoA 2-C-acetyltransferase (rxn00676_c0), EC 2.3.1.9, 2.3.1.16
   Acetyl-CoA + Propionyl-CoA <=> CoA + 2-Methylacetoacetyl-CoA  (cytosol)
   Genes: NOEMGP_10645 or NOEMGP_14215 or NOEMGP_15040

3. butanoyl-CoA:acetyl-CoA C-butanoyltransferase (rxn00874_c0), EC 2.3.1.9, 2.3.1.16
   Acetyl-CoA + Butyryl-CoA <=> CoA + 3-Oxohexanoyl-CoA  (cytosol)
   Genes: NOEMGP_10645 or NOEMGP_14215 or NOEMGP_15040

4. Octanoyl-CoA:acetyl-CoA C-acyltransferase (rxn02680_c0), EC 2.3.1.9, 2.3.1.16
   Acetyl-CoA + Octanoyl-CoA <=> CoA + 3-Oxodecanoyl-CoA  (cytosol)
   Genes: NOEMGP_10645 or NOEMGP_14215 or NOEMGP_15040

5. myristoyl-CoA:acetylCoA C-myristoyltransferase (rxn02804_c0), EC 2.3.1.9, 2.3.1.16
   Acetyl-CoA + Myristoyl-CoA <=> CoA + 3-Oxopalmitoyl-CoA  (cytosol)
   Genes: NOEMGP_10645 or NOEMGP_14215 or NOEMGP_15040

6. Decanoyl-CoA:acetyl-CoA C-acyltransferase (rxn03243_c0), EC 2.3.1.9, 2.3.1.16
   Acetyl-CoA + Decanoyl-CoA <=> CoA + 3-Oxododecanoyl-CoA  (cytosol)
   Genes: NOEMGP_10645 or NOEMGP_14215 or NOEMGP_15040

7. Hexanoyl-CoA:acetyl-CoA C-acyltransferase (rxn03248_c0), EC 2.3.1.9, 2.3.1.16
   Acetyl-CoA + Hexanoyl-CoA <=> CoA + 3-Oxooctanoyl-CoA  (cytosol)
   Genes: NOEMGP_10645 or NOEMGP_14215 or NOEMGP_15040

8. rxn03796 (rxn03796_c0), EC 2.3.1.9, 2.3.1.16
   CoA + Benzoyl acetyl-CoA <=> H+ + Acetyl-CoA + Benzoyl-CoA  (cytosol)
   Genes: NOEMGP_10645 or NOEMGP_14215 or NOEMGP_15040

9. Acyl-CoA:acetyl-CoA C-acyltransferase (rxn05831_c0), EC 2.3.1.9, 2.3.1.16
   Acetyl-CoA + Acyl-CoA <=> CoA + 3-Oxoacyl-CoA  (cytosol)
   Genes: NOEMGP_10645 or NOEMGP_14215 or NOEMGP_15040

10. Lauroyl-CoA:acetyl-CoA C-acyltransferase (rxn06510_c0), EC 2.3.1.9, 2.3.1.16
   Acetyl-CoA + Lauroyl-CoA <=> CoA + 3-Oxotetradecanoyl-CoA  (cytosol)
   Genes: NOEMGP_10645 or NOEMGP_14215 or NOEMGP_15040

11. rxn07681 (rxn07681_c0), EC 2.3.1.9, 2.3.1.16
   Acetyl-CoA + OPC6-CoA <=> CoA + 3-Oxo-OPC8-CoA  (cytosol)
   Genes: NOEMGP_10645 or NOEMGP_14215 or NOEMGP_15040

12. rxn07685 (rxn07685_c0), EC 2.3.1.9, 2.3.1.16
   Acetyl-CoA + OPC4-CoA <=> CoA + 3-Oxo-OPC6-CoA  (cytosol)
   Genes: NOEMGP_10645 or NOEMGP_14215 or NOEMGP_15040

13. rxn07689 (rxn07689_c0), EC 2.3.1.9, 2.3.1.16
   Acetyl-CoA + (+)-7-Isojasmonic acid CoA <=> CoA + 3-Oxo-OPC4-CoA  (cytosol)
   Genes: NOEMGP_10645 or NOEMGP_14215 or NOEMGP_15040

14. rxn07727 (rxn07727_c0), EC 2.3.1.9, 2.3.1.16
   Acetyl-CoA + (4Z,7Z,10Z,13Z,16Z,19Z)-Docosahexaenoyl-CoA <=> CoA + (6Z,9Z,12Z,15Z,18Z,21Z)-3-Oxotetracosahexa-6,9,12,15,18,21-enoyl-CoA  (cytosol)
   Genes: NOEMGP_10645 or NOEMGP_14215 or NOEMGP_15040

15. rxn07743 (rxn07743_c0), EC 2.3.1.9, 2.3.1.16
   Acetyl-CoA + (4Z,7Z,10Z,13Z,16Z)-Docosapentaenoyl-CoA <=> CoA + (6Z,9Z,12Z,15Z,18Z)-3-Oxotetracosapenta-6,9,12,15,18-enoyl-CoA  (cytosol)
   Genes: NOEMGP_10645 or NOEMGP_14215 or NOEMGP_15040

16. 7-methyl-3-oxo-6-octenoyl-CoA:acetyl-CoA C-acyltransferase (rxn07880_c0), EC 2.3.1.9, 2.3.1.16
   CoA + 7-Methyl-3-oxo-6-octenoyl-CoA <=> Acetyl-CoA + 5-Methylhex-4-enoyl-CoA  (cytosol)
   Genes: NOEMGP_10645 or NOEMGP_14215 or NOEMGP_15040

17. 3-methylcrotonyl-CoA:acetyl-CoA C-acyltransferase (rxn07884_c0), EC 2.3.1.9, 2.3.1.16
   CoA + 5-Methyl-3-oxo-4-hexenoyl-CoA <=> H+ + Acetyl-CoA + Dimethylacryloyl-CoA  (cytosol)
   Genes: NOEMGP_10645 or NOEMGP_14215 or NOEMGP_15040

18. 2-methyl-branched-chain-acyl-CoA:NAD+ 2-oxidoreductase (rxn02267_c0), EC 1.3.8.5, 1.3.1.52
   H+ + NADH + Tiglyl-CoA => NAD + 2-Methylbutyryl-CoA  (cytosol)
   Genes: NOEMGP_08315 or NOEMGP_09935 or NOEMGP_10630

19. acetyl-CoA C-acyltransferase, putative / 3-ketoacyl-CoA thiolase, putative (rxn03288_c0), EC 2.3.1.9, 2.3.1.16
   CoA + 3alpha,7alpha-Dihydroxy-5beta-24-oxocholestanoyl-CoA => Propionyl-CoA + Chenodeoxyglycocholoyl-CoA  (cytosol)
   Genes: NOEMGP_10645 or NOEMGP_14215 or NOEMGP_15040

20. 3-ketoacyl-CoA thiolase (rxn08767_c0), EC 2.3.1.9, 2.3.1.16
   CoA + 3-Oxostearoyl-CoA => H+ + Acetyl-CoA + Palmitoyl-CoA  (cytosol)
   Genes: NOEMGP_10645 or NOEMGP_14215 or NOEMGP_15040

Genes: NOEMGP_10645, NOEMGP_14215, NOEMGP_15040, NOEMGP_08315, NOEMGP_09935, NOEMGP_10630